De Novo Triacylglycerol Biosynthesis TG(15:0/18:1(11Z)/20:3(5Z,8Z,11Z)) (SMP0017164, PW018039)

Organism: Homo sapiens
Category: Metabolic

Summary
A triglyceride (TG, triacylglycerol, TAG, or triacylglyceride) is an ester derived from glycerol and three fatty acids. Triglycerides are the main constituents of body fat in humans and other animals, as well as vegetable fat. They are also present in the blood to enable the bidirectional transference of adipose fat and blood glucose from the liver, and are a major component of human skin oils. (Wikipedia) De novo biosynthesis of triglycerides is also known as the phosphatidic acid pathway, and it is mainly associated with the liver and adipose tissue. All membrane-localized enzymes are coloured dark green in the image. First, dihydroxyacetone phosphate (or glycerone phosphate) from glycolysis is used by the cytosolic enzyme glycerol-3-phosphate dehydrogenase [NAD(+)] to synthesize sn-glycerol 3-phosphate. Second, the mitochondrial outer membrane enzyme glycerol-3-phosphate acyltransferase esterifies an acyl-group to the sn-1 position of sn-glycerol 3-phosphate to form 1-acyl-sn-glycerol 3-phosphate (lysophosphatidic acid or LPA). The next three steps are localized to the endoplasmic reticulum membrane. The enzyme 1-acyl-sn-glycerol-3-phosphate acyltransferase converts LPA into phosphatidic acid (1,2-diacyl-sn-glycerol 3-phosphate) by esterifying an acyl-group to the sn-2 position of the glycerol backbone. Next, magnesium-dependent phosphatidate phosphatase catalyzes the conversion of phosphatidic acid into diacylglycerol. Last, the enzyme diacylglycerol O-acyltransferase synthesizes triacylglycerol from diacylglycerol and a fatty acyl-CoA.

Steps
1. NADH + Dihydroxyacetone phosphate + Hydrogen Ion => NAD + Glycerol 3-phosphate; catalyst: Glycerol-3-phosphate dehydrogenase [NAD(+)], cytoplasmic (GPD1)
2. Pentadecanoyl-CoA + Glycerol 3-phosphate => Coenzyme A + LPA(15:0/0:0); catalyst: Glycerol-3-phosphate acyltransferase 1, mitochondrial (GPAM)
3. LPA(15:0/0:0) + cis-Vaccenoyl-CoA => Coenzyme A + PA(15:0/18:1(11Z)); catalyst: 1-acyl-sn-glycerol-3-phosphate acyltransferase alpha (AGPAT1)
4. Water + PA(15:0/18:1(11Z)) => DG(15:0/18:1(11Z)/0:0) + Phosphate; catalyst: Phosphatidate phosphatase LPIN1 (LPIN1)
5. DG(15:0/18:1(11Z)/0:0) + Meadoyl-CoA => Coenzyme A + TG(15:0/18:1(11Z)/20:3(5Z,8Z,11Z)); catalyst: Diacylglycerol O-acyltransferase 1 (DGAT1)

Linked pathways
Glycolysis via Dihydroxyacetone phosphate

Proteins
Glycerol-3-phosphate acyltransferase 1, mitochondrial (GPAM, Q9HCL2); Glycerol-3-phosphate dehydrogenase [NAD(+)], cytoplasmic (GPD1, P21695); 1-acyl-sn-glycerol-3-phosphate acyltransferase alpha (AGPAT1, Q99943); Diacylglycerol O-acyltransferase 1 (DGAT1, O75907); Phosphatidate phosphatase LPIN1 (LPIN1, Q14693)

Metabolites
Coenzyme A; DG(15:0/18:1(11Z)/0:0); Dihydroxyacetone phosphate; Glycerol 3-phosphate; Hydrogen Ion; LPA(15:0/0:0); Meadoyl-CoA; NAD; NADH; PA(15:0/18:1(11Z)); Pentadecanoyl-CoA; Phosphate; TG(15:0/18:1(11Z)/20:3(5Z,8Z,11Z)); Water; cis-Vaccenoyl-CoA

References
PMID 18238778, PMID 21873652, PMID 16214399, PMID 8944226, PMID 24549054, PMID 7772607, PMID 14702039, PMID 17974005